metacyc_16_0_correct_with_REVERSE (sthiele/pyasp): superpathway of L-arginine, putrescine, and 4-aminobutanoate degradation
Organism: an organism or community that the file does not name
7 reactions.
The model file names no subsystems; reactions are grouped by the subsystem or pathway that their identifiers have in BiGG, VMH, KEGG or MetaCyc, so a group may be only a fragment of its pathway.

1. Agmatine amidinohydrolase (AGMATIN-RXN)
   H2O: H2O + agmatine: C5H16N4 <=> urea: CH4N2O + putrescine: C4H14N2  (CCO-CYTOSOL)

2. putrescine:2-oxoglutarate aminotransferase (PUTTRANSAM-RXN)
   putrescine: C4H14N2 + 2-oxoglutarate: C5H4O5 <=> L-glutamate: C5H8NO4 + 4-aminobutanal: C4H10NO  (CCO-CYTOSOL)

3. glutamate putrescine ligase (RXN0-3901)
   putrescine: C4H14N2 + L-glutamate: C5H8NO4 + ATP: C10H12N5O13P3 => H+: H + gamma-glutamyl-L-putrescine: C9H20N3O3 + ADP: C10H12N5O10P2 + phosphate: HO4P  (CCO-CYTOSOL)

4. rxn05124 (RXN0-3921)
   gamma-glutamyl-L-putrescine: C9H20N3O3 + H2O: H2O + oxygen: O2 => 4-(gamma-glutamylamino)butanal: C9H16N2O4 + hydrogen peroxide: H2O2 + ammonium: H4N  (CCO-CYTOSOL)

5. rxn05126 (RXN0-3922)
   4-(gamma-glutamylamino)butanal: C9H16N2O4 + NAD(P)+: + H2O: H2O => 4-(L-gamma-glutamylamino)butanoate: C9H15N2O5 + NAD(P)H: + 2 H+: H  (CCO-CYTOSOL)

6. 4-(Glutamylamino)butanoate amidohydrolase (RXN0-3942)
   4-(L-gamma-glutamylamino)butanoate: C9H15N2O5 + H2O: H2O => L-glutamate: C5H8NO4 + 4-aminobutyrate: C4H9NO2  (CCO-CYTOSOL)

7. 4-aminobutanal:NAD+ 1-oxidoreductase (AMINOBUTDEHYDROG-RXN)
   4-aminobutanal: C4H10NO + NAD+: C21H26N7O14P2 + H2O: H2O => 4-aminobutyrate: C4H9NO2 + NADH: C21H27N7O14P2 + 2 H+: H  (CCO-CYTOSOL)